1380768.3 (emmamglass/PATHGENN): Phenylalanine metabolism
Organism: Campylobacter jejuni subsp. jejuni 00-2538
6 reactions and 9 genes.
The model file names no subsystems; reactions are grouped by the subsystem or pathway that their identifiers have in BiGG, VMH, KEGG or MetaCyc, so a group may be only a fragment of its pathway.
Identifiers like lagg:B0E33_10030 are KEGG genes, often of other species, which seem to stand in for this genome's matching genes.

1. 2-phenylacetamide amidohydrolase (rxn32389_c), EC 3.5.1.4
   2-Phenylacetamide + H2O + H+ ⇌ NH3 + PACT  (cytosol)
   Genes: lagg:B0E33_10030 or vei:Veis_0353

2. Phenylacetate-Coa Ligase (rxn30045_c), EC 6.2.1.30
   PACT + ATP + CoA → Phenylacetyl-CoA + PPi + AMP + 2 H+  (cytosol)
   Genes: dba:Dbac_1405 or dwd:DSCW_47150

3. Phenylalanine Transaminase (rxn38254_c), EC 2.6.1.1, 2.6.1.5, 2.6.1.57
   L-Glutamate + Phenylpyruvate ⇌ 2-Oxoglutarate + L-Phenylalanine  (cytosol)
   Genes: cje:Cj0762c or cje:Cj0317

4. N-Benzoylglycine amidohydrolase (rxn01037_c), EC 3.5.1.32
   Hippurate + H2O ⇌ Glycine + Benzoate  (cytosol)
   Genes: thd:BHV28_17330 or cje:Cj0985c

5. 2-hydroxy-6-ketononotrienedioate hydrolase (rxn04604_c), EC 3.7.1.-, 3.7.1.14
   2-Hydroxy-6-ketononatrienedioate + H2O → Oxopent-4-enoate + H+ + Fumarate  (cytosol)
   Genes: crx:CRECT_1183

6. 2-Hydroxy-6-Oxonona-2,4-Diene-1,9-Dioate Succinylhydrolase (rxn01895_c), EC 3.7.1.-, 3.7.1.14
   2-Hydroxy-6-oxonona-2,4-diene-1,9-dioate + H2O → Succinate + H+ + Oxopent-4-enoate  (cytosol)
   Genes: crx:CRECT_1183